Cardiolipin Biosynthesis CL(12:0/16:1(11Z)/16:1(11Z)/24:1(9Z)) (SMP0006503, PW007301)

Organism: Saccharomyces cerevisiae
Category: Metabolite Pathway / Metabolic

Description:
The biosynthesis of cardiolipin (CL) begins in the endoplasmic reticulum. Glycerone phosphate interacts with an NADPH resulting in the release of NADP and glycerol 3-phosphate. Glycerol 3-phosphate reacts with glycerol-3-phosphate O-acyltransferase resulting in the release of 1-acyl-sn-glycerol 3-phosphate (lysophosphatidic acid or LysoPA). The resulting compound reacts with an acyl-CoA via lysophosphatidate acyltransferase, resulting in the release of a phosphatidic acid (PA or 1,2-diacyl-sn-glycerol 3-phosphate). Phosphatidic acid is transported to the mitochondrial outer membrane. Once in, it gets transported into the mitochondrial inner membrane. The phosphatidic acid reacts with cytidine triphosphate through a phosphatidate cytidyltransferase resulting in the release of a CDP-diacylglycerol (CDP-DG). The resulting compound reacts with a glycerol 3-phosphate through a CDP-diacylglycerol-glycerol-3-phosphate 3-phosphatidyltransferase resulting in the release of cytidine monophosphate and phosphatidylglycerophosphate (PGP). PGP reacts with phosphatidylglycerophosphatase GEP4 resulting in the release of phosphatidylglycerol (PG). PG reacts with a CDP-DG through a cardiolipin synthase resulting in the release of CL and cytidine monophosphate. Cardiolipin remodelling begins with the removal of an acyl chain to form 1-monolysocardiolipin (1-MLCL) via the lipase Cld1p. This is followed by the enzyme Taz1p transferring an acyl chain from a phospholipid (e.g. phosphatidylcholine) to reform cardiolipin.

Reactions and transport:
1. Hydrogen Ion + Glycerone phosphate + NADPH => NADP + Glycerol 3-phosphate
2. (2E)-Hexadecenoyl-CoA + Glycerol 3-phosphate => Coenzyme A + 1-palmitoylglycerol 3-phosphate; catalysed by Glycerol-3-phosphate O-acyltransferase (GPT2, SCT1)
3. Palmityl-CoA + 1-palmitoylglycerol 3-phosphate => Coenzyme A + PA(12:0/16:1(11Z)); catalysed by oleoyl-CoA: lysophosphatidate acyltransferase (LOA1, ALE1, TGL4, SLC1, TGL5)
4. Transport: PA(12:0/16:1(11Z)) [Mitochondrial Outer Membrane] => PA(12:0/16:1(11Z)) [Inner Membrane]; transporter: Ups1/Mdm35p heterodimer (UPS1, MDM35)
5. Transport: PA(12:0/16:1(11Z)) [Endoplasmic Reticulum] => PA(12:0/16:1(11Z)) [Mitochondrial Outer Membrane]; transporter: ERMES COMPLEX (MMM1, MDM12, MDM10, MDM34)
6. Cytidine triphosphate + Hydrogen Ion + PA(12:0/16:1(11Z)) => Pyrophosphate + CDP-DG(12:0/16:1(11Z)); catalysed by Phosphatidate cytidylyltransferase (CDS1, TAM41); EC 2.7.7.41
7. Glycerol 3-phosphate + CDP-DG(12:0/16:1(11Z)) => Cytidine monophosphate + PGP(16:0/16:0) + Hydrogen Ion; catalysed by CDP-diacylglycerol--glycerol-3-phosphate 3-phosphatidyltransferase (PGS1); EC 2.7.8.5
8. Water + PGP(16:0/16:0) => PG(16:0/16:0) + Phosphate; catalysed by Phosphatidylglycerophosphatase GEP4, mitochondrial (GEP4); EC 3.1.3.27
9. PG(16:0/16:0) + CDP-DG(16:1(11Z)/24:1(9Z)) => Cytidine monophosphate + Hydrogen Ion + CL(12:0/16:1(11Z)/16:1(11Z)/24:1(9Z)); catalysed by Cardiolipin synthase (CMP-forming) (CRD1); EC 2.7.8.41
10. CL(12:0/16:1(11Z)/16:1(11Z)/24:1(9Z)) => CL(12:0/16:1(11Z)/16:1(11Z)/24:1(9Z)) (the change is not specified)
11. CL(12:0/16:1(11Z)/16:1(11Z)/24:1(9Z)) => 1-MLCL(0:0/16:0/16:0/16:0); catalysed by lipase Cldp1 (CENPK1137D_3078)
12. 1-MLCL(0:0/16:0/16:0/16:0) => 2-MLCL(16:0/16:0/16:0/0:0)
13. 2-MLCL(16:0/16:0/16:0/0:0) => 2-MLCL(16:0/16:0/16:0/0:0) (the change is not specified)
14. 2-MLCL(16:0/16:0/16:0/0:0) => CL(12:0/16:1(11Z)/16:1(11Z)/24:1(9Z)); catalysed by transacylase Taz1p (CENPK1137D_1833)

Proteins:
Glycerol-3-phosphate O-acyltransferase 2 (GPT2, P36148); Glycerol-3-phosphate O-acyltransferase 1 (SCT1, P32784); acyl-CoA:lyso-phospholipid acyltransferase (ALE1, Q08548); Probable 1-acyl-sn-glycerol-3-phosphate acyltransferase (SLC1, P33333); Lipase 4 (TGL4, P36165); Lysophosphatidic acid:oleoyl-CoA acyltransferase 1 (LOA1, Q06508); Lipase 5 (TGL5, Q12043); CDP-diacylglycerol--glycerol-3-phosphate 3-phosphatidyltransferase (PGS1, P25578); Phosphatidate cytidylyltransferase, mitochondrial (TAM41, P53230); Phosphatidylglycerophosphatase GEP4, mitochondrial (GEP4, P38812); Protein UPS1, mitochondrial (UPS1, Q05776); Mitochondrial distribution and morphology protein 34 (MDM34, P53083); Phosphatidate cytidylyltransferase (CDS1, P38221); Mitochondrial distribution and morphology protein 35 (MDM35, O60200); Maintenance of mitochondrial morphology protein 1 (MMM1, P41800); Mitochondrial distribution and morphology protein 10 (MDM10, P18409); Mitochondrial distribution and morphology protein 12 (MDM12, Q92328); Cardiolipin synthase (CMP-forming) (CRD1, Q07560); lipase Cldp1 (CENPK1137D_3078, N1P9W4); transacylase Taz1p (CENPK1137D_1833, N1NWI7)

Metabolites:
(2E)-Hexadecenoyl-CoA; 1-MLCL(0:0/16:0/16:0/16:0); 1-palmitoylglycerol 3-phosphate; 2-MLCL(16:0/16:0/16:0/0:0); CDP-DG(12:0/16:1(11Z)); CDP-DG(16:1(11Z)/24:1(9Z)); CL(12:0/16:1(11Z)/16:1(11Z)/24:1(9Z)); Coenzyme A; Cytidine monophosphate; Cytidine triphosphate; Glycerol 3-phosphate; Glycerone phosphate; Hydrogen Ion; NADP; NADPH; PA(12:0/16:1(11Z)); PG(16:0/16:0); PGP(16:0/16:0); Palmityl-CoA; Phosphate; Pyrophosphate; Water

References:
PMID 8196651, PMID 7961476, PMID 15210723, PMID 7476212, PMID 8789261, PMID 9169874, PMID 11544256, PMID 8196765, PMID 24374639, PMID 7608137, PMID 1332308, PMID 8972579, PMID 8203164